Pathway: Mismatch repair - Listeria monocytogenes FSL R2-561
KEGG pathway lmg03430
Organism: Listeria monocytogenes FSL R2-561 (Prokaryotes > Bacteria > Bacilli > Listeria)
Projected from a reference pathway through KEGG orthologs, so not all of it need apply to this organism.
Class: Genetic Information Processing > Replication and repair

[Genes]
  LMKG_00812: DNA mismatch repair protein mutS [K03555]
  LMKG_03121: recombination and DNA strand exchange inhibitor protein [K07456]
  LMKG_00811: DNA mismatch repair protein mutL [K03572]
  LMKG_02594: ATP-dependent DNA helicase PcrA [K03657; EC 5.6.2.4]
  LMKG_00857: exodeoxyribonuclease VII large subunit [K03601; EC 3.1.11.6]
  LMKG_00856: exodeoxyribonuclease VII [K03602; EC 3.1.11.6]
  LMKG_00686: single-stranded-DNA-specific exonuclease RecJ [K07462; EC 3.1.-.-]
  LMKG_02284: single-stranded DNA-binding protein 1 [K03111]
  LMKG_00006: single-stranded DNA-binding protein 3 [K03111]
  LMKG_02512: single-strand binding protein [K03111]
  LMKG_03183: DNA polymerase III alpha subunit [K02337; EC 2.7.7.7]
  LMKG_00899: DNA polymerase III alpha subunit [K03763; EC 2.7.7.7]
  LMKG_02332: DNA polymerase subunit III [K02338; EC 2.7.7.7]
  LMKG_02135: DNA polymerase III subunits gamma and Tau [K02343; EC 2.7.7.7]
  LMKG_00732: DNA polymerase III subunit delta [K02340; EC 2.7.7.7]
  LMKG_03059: DNA polymerase III subunit delta' [K02341; EC 2.7.7.7]
  LMKG_02595: NAD-dependent DNA ligase LigA [K01972; EC 6.5.1.2]
  LMKG_01820: DNA-methyltransferase [K06223; EC 2.1.1.72]
